1407462.3 (emmamglass/Bacterial_Pathogens_GENRE_Database): Arginine and proline metabolism
Organism: Helicobacter pylori BM012A
19 reactions and 15 genes.
The model file names no subsystems; reactions are grouped by the subsystem or pathway that their identifiers have in BiGG, VMH, KEGG or MetaCyc, so a group may be only a fragment of its pathway.
The model names genes by KEGG entries, such as hpa:HPAG1_0296. These are probably homologs, not this organism's own genes.

reaction | equation | compartment | EC | gene rule | PMID
4-Guanidinobutanamide amidohydrolase | 4-Guanidinobutanamide + H2O → 4-Guanidinobutanoate + NH3 | cytosol | 3.5.1.4 | hpa:HPAG1_0296 | -
Creatinine iminohydrolase | Creatinine + H2O + H+ ⇌ N-Methylhydantoin + NH3 | cytosol | 3.5.4.1, 3.5.4.21 | loki:Lokiarch_40350 | -
N-Methylimidazolidine-2,4-dione amidohydrolase (ATP-hydrolysing) | N-Methylhydantoin + 2 H2O + ATP → N-Carbamoylsarcosine + ADP + Phosphate + 2 H+ | cytosol | 3.5.2.14 | hpy:HP0695 or bts:Btus_1120 | -
Proline Racemase | L-Proline → D-Proline | cytosol | 5.1.1.4 | hdi:HDIA_0807 | -
L-erythro-4-Hydroxyglutamate:2-oxoglutarate aminotransferase | (2S,4R)-2-amino-4-hydroxypentanedioate + 2-Oxoglutarate ⇌ (2R)-2-hydroxy-4-oxopentanedioate + L-Glutamate | cytosol | 2.6.1.1, 2.6.1.23 | heb:U063_0977 | -
Amino-Acid N-Acetyltransferase | Acetyl-CoA + L-Glutamate → N-Acetyl-L-glutamate + CoA + H+ | cytosol | 2.3.1.1 | hho:HydHO_1129 | -
L-Glutamate 5-semialdehyde:NAD+ oxidoreductase | L-Glutamate5-semialdehyde + H2O + NAD ⇌ NADH + L-Glutamate + 2 H+ | cytosol | 1.2.1.88, 1.5.1.12 | heb:U063_0396 | -
1-pyrroline-5-carboxylate reductase | NADP + L-Proline ⇌ 1-Pyrroline-5-carboxylate + NADPH + 2 H+ | cytosol | 1.5.1.2 | heb:U063_0193 | -
1-pyrroline-5-carboxylate reductase | NAD + L-Proline ⇌ NADH + 2 H+ + 1-Pyrroline-5-carboxylate | cytosol | 1.5.1.2 | heb:U063_0193 | -
L-proline:(acceptor) oxidoreductase | L-Proline + A ⇌ 1-Pyrroline-5-carboxylate + AH2 | cytosol | 1.5.99.8 | heb:U063_0396 | -
HPROa | trans-4-Hydroxy-L-proline + NAD ⇌ 3-Hydroxy-L-1-pyrroline-5-carboxylate + NADH + 2 H+ | cytosol | 1.5.1.2 | heb:U063_0193 | -
L-hydroxyproline dehydrogenase (NADP) | NADP + trans-4-Hydroxy-L-proline ⇌ NADPH + 2 H+ + 3-Hydroxy-L-1-pyrroline-5-carboxylate | cytosol | 1.5.1.2 | heb:U063_0193 | -
ARGDC | L-Arginine + H+ ⇌ CO2 + Agmatine | cytosol | 4.1.1.19 | heb:U063_1344 | -
AGMATINE-DEIMINASE-RXN | Agmatine + H2O → N-Carbamoylputrescine + NH3 | cytosol | 3.5.3.12 | heb:U063_0106 or heb:U063_0049 | -
N-Carbamoylputrescine amidohydrolase | N-Carbamoylputrescine + H2O + 2 H+ → CO2 + NH3 + Putrescine | cytosol | 3.5.1.53 | heb:U063_1062 | -
ARGINASE-RXN | H2O + L-Arginine ⇌ Ornithine + Urea | cytosol | 3.5.3.1 | heb:U063_1557 | -
carboxyspermidine carboxy-lyase (spermidine-forming) | (2S)-2-amino-5-[(3-aminopropyl)amino]pentanoate + H+ → CO2 + Spermidine | cytosol | 4.1.1.-, 4.1.1.96 | heb:U063_0023 | -
carboxynorspermidine carboxy-lyase (norspermidine-forming) | (2S)-2-amino-4-[(3-aminopropyl)amino]butanoate + H+ → Bis(3-aminopropyl)amine + CO2 | cytosol | 4.1.1.-, 4.1.1.96 | heb:U063_0023 | -
L-erythro-4-Hydroxyglutamate:NAD+ oxidoreductase | 4-Hydroxy-L-glutamate + NADH + 2 H+ ⇌ L-4-Hydroxyglutamatesemialdehyde + H2O + NAD | cytosol | 1.5.1.12, 1.5.99.8 | heb:U063_0396 | -